# Ribosome - Microbacterium sp. BH-3-3-3
KEGG pathway mih03010
Organism: Microbacterium sp. BH-3-3-3 (Prokaryotes > Bacteria > Actinomycetota > Microbacterium)
Derived from the reference map by orthology, which does not show that the pathway is active here.
Class: Genetic Information Processing > Translation

Genes
  BJP65_02305: 30S ribosomal protein S1 [K02945]
  BJP65_00215: 30S ribosomal protein S2 [K02967]
  BJP65_06300: 30S ribosomal protein S3 [K02982]
  BJP65_01430: 30S ribosomal protein S4 [K02986]
  BJP65_06250: 30S ribosomal protein S5 [K02988]
  BJP65_09140: 30S ribosomal protein S6 [K02990]
  BJP65_06545: 30S ribosomal protein S7 [K02992]
  BJP65_06265: 30S ribosomal protein S8 [K02994]
  BJP65_05860: 30S ribosomal protein S9 [K02996]
  BJP65_06335: 30S ribosomal protein S10 [K02946]
  BJP65_06200: 30S ribosomal protein S11 [K02948]
  BJP65_06550: 30S ribosomal protein S12 [K02950]
  BJP65_06205: 30S ribosomal protein S13 [K02952]
  BJP65_09535: 30S ribosomal protein S14 [K02954]
  BJP65_03655: 30S ribosomal protein S15 [K02956]
  BJP65_00050: 30S ribosomal protein S16 [K02959]
  BJP65_06285: 30S ribosomal protein S17 [K02961]
  BJP65_09150: 30S ribosomal protein S18 [K02963]
  BJP65_06310: 30S ribosomal protein S19 [K02965]
  BJP65_00775: 30S ribosomal protein S20 [K02968]
  BJP65_12910: 50S ribosomal protein L1 [K02863]
  BJP65_06315: 50S ribosomal protein L2 [K02886]
  BJP65_06330: 50S ribosomal protein L3 [K02906]
  BJP65_06325: 50S ribosomal protein L4 [K02926]
  BJP65_06270: 50S ribosomal protein L5 [K02931]
  BJP65_06260: 50S ribosomal protein L6 [K02933]
  BJP65_12985: 50S ribosomal protein L7/L12 [K02935]
  BJP65_09155: 50S ribosomal protein L9 [K02939]
  BJP65_12980: 50S ribosomal protein L10 [K02864]
  BJP65_12905: 50S ribosomal protein L11 [K02867]
  BJP65_05865: 50S ribosomal protein L13 [K02871]
  BJP65_06280: 50S ribosomal protein L14 [K02874]
  BJP65_06240: 50S ribosomal protein L15 [K02876]
  BJP65_06295: 50S ribosomal protein L16 [K02878]
  BJP65_06190: 50S ribosomal protein L17 [K02879]
  BJP65_06255: 50S ribosomal protein L18 [K02881]
  BJP65_00080: 50S ribosomal protein L19 [K02884]
  BJP65_03370: 50S ribosomal protein L20 [K02887]
  BJP65_00645: 50S ribosomal protein L21 [K02888]
  BJP65_06305: 50S ribosomal protein L22 [K02890]
  BJP65_06320: 50S ribosomal protein L23 [K02892]
  BJP65_06275: 50S ribosomal protein L24 [K02895]
  BJP65_15005: 50S ribosomal protein L25/general stress protein Ctc [K02897]
  BJP65_00650: 50S ribosomal protein L27 [K02899]
  BJP65_09525: 50S ribosomal protein L28 [K02902]
  BJP65_06290: 50S ribosomal protein L29 [K02904]
  BJP65_06245: 50S ribosomal protein L30 [K02907]
  BJP65_01980: 50S ribosomal protein L31 [K02909]
  BJP65_16120: 50S ribosomal protein L32 [K02911]
  BJP65_09530: 50S ribosomal protein L33 [K02913]
  BJP65_08980: 50S ribosomal protein L34 [K02914]
  BJP65_03375: 50S ribosomal protein L35 [K02916]
  BJP65_05635: 50S ribosomal protein L36 [K02919]
  BJP65_06210: 50S ribosomal protein L36 [K02919]
  BJP65_02300: 16S ribosomal RNA [K01977]
  BJP65_11615: 16S ribosomal RNA [K01977]
  BJP65_15030: 16S ribosomal RNA [K01977]
  BJP65_02295: 23S ribosomal RNA [K01980]
  BJP65_11620: 23S ribosomal RNA [K01980]
  BJP65_15035: 23S ribosomal RNA [K01980]
  rrf (BJP65_02290): 5S ribosomal RNA [K01985]
  rrf (BJP65_11625): 5S ribosomal RNA [K01985]
  rrf (BJP65_15040): 5S ribosomal RNA [K01985]
